Cardiolipin Biosynthesis CL(16:0/18:0/14:0/18:4(6Z,9Z,12Z,15Z)) (SMP0693495)

Organism: Rattus norvegicus
Category: Metabolite Pathway / Metabolic
Propagated by homology from SMP0238018

Description
Cardiolipin (CL) is an important component of the inner mitochondrial membrane where it constitutes about 20% of the total lipid composition. It is essential for the optimal function of numerous enzymes that are involved in mitochondrial energy metabolism (Wikipedia). Cardiolipin biosynthesis occurs mainly in the mitochondria, but there also exists an alternative synthesis route for CDP-diacylglycerol that takes place in the endoplasmic reticulum. This second route may supplement this pathway. All membrane-localized enzymes are coloured dark green in the image. First, dihydroxyacetone phosphate (or glycerone phosphate) from glycolysis is used by the cytosolic enzyme glycerol-3-phosphate dehydrogenase [NAD(+)] to synthesize sn-glycerol 3-phosphate. Second, the mitochondrial outer membrane enzyme glycerol-3-phosphate acyltransferase esterifies an acyl-group to the sn-1 position of sn-glycerol 3-phosphate to form 1-acyl-sn-glycerol 3-phosphate (lysophosphatidic acid or LPA). Third, the enzyme 1-acyl-sn-glycerol-3-phosphate acyltransferase converts LPA into phosphatidic acid (PA or 1,2-diacyl-sn-glycerol 3-phosphate) by esterifying an acyl-group to the sn-2 position of the glycerol backbone. PA is then transferred to the inner mitochondrial membrane to continue cardiolipin synthesis. Fourth, magnesium-dependent phosphatidate cytidylyltransferase catalyzes the conversion of PA into CDP-diacylglycerol. Fifth, CDP-diacylglycerol--glycerol-3-phosphate 3-phosphatidyltransferase synthesizes phosphatidylglycerophosphate (PGP). Sixth, phosphatidylglycerophosphatase and protein-tyrosine phosphatase dephosphorylates PGP to form phosphatidylglycerol (PG). Last, cardiolipin synthase catalyzes the synthesis of cardiolipin by transferring a phosphatidyl group from a second CDP-diacylglycerol to PG. It requires a divalent metal cation cofactor.

References
PMID 15057822, PMID 22673903, PMID 15489334, PMID 15632090